One subsystem of AGORA2 Staphylococcus aureus subsp aureus NCTC 8325, a genome-scale metabolic model of Staphylococcus aureus subsp aureus NCTC 8325, version 2.01: 5 reactions and 5 genes.

- CoA + H+ + Hydroxymethylglutaryl-CoA <-> Acetoacetyl-CoA + Acetyl-CoA + H2O in the cytosol. Hydroxymethylglutaryl CoA synthase (EC 2.3.3.10), encoded by SAOUHSC_02860. MetaNetX MNXR100660.
- ATP + (R)-mevalonate -> (R)-5-phosphonatomevalonate(3-) + ADP + H+ in the cytosol. Mevalonate Kinase (ATP) Cytosol, encoded by SAOUHSC_00577. MetaNetX MNXR3507.
- (R)-5-phosphonatomevalonate(3-) + ATP -> (R)-5-Diphosphomevalonate + ADP in the cytosol. Phosphomevalonate Kinase, Cytosol, encoded by SAOUHSC_00579. MetaNetX MNXR69766.
- (R)-5-Diphosphomevalonate + ATP -> ADP + CO2 + Isopentenyl diphosphate + phosphate in the cytosol. Diphosphomevalonate Decarboxylase, Cytosol, encoded by SAOUHSC_00578. MetaNetX MNXR68753.
- Isopentenyl diphosphate <-> Dimethylallyl diphosphate in the cytosol. Isopentenyl-Diphosphate D-Isomerase (EC 5.3.3.2), encoded by SAOUHSC_02623. Rhea 23287; KEGG R01123; MetaNetX MNXR100796.

Genes: SAOUHSC_00578, SAOUHSC_02860, SAOUHSC_02623, SAOUHSC_00577, SAOUHSC_00579

Subsystem: Squalene and cholesterol synthesis